AGORA2 Cutibacterium acnes HL030PA1: Aminosugar metabolism
Organism: Cutibacterium acnes HL030PA1
17 reactions and 25 genes.

1. Hexosaminidase (AHEXASE3), EC 3.2.1.52
   N,N-diacetylchitobiose + Water ⇌ 2 N-acetyl-D-glucosamine  (cytosol)
   Genes: HMPREF9601_RS09890 or WP_002525563.1 or HMPREF9601_RS06635
   MetaNetX MNXR5635

2. CDPglucose 4,6-hydro-lyase (CDPGHL), EC 4.2.1.45
   CDPglucose → CDP-4-dehydro-6-deoxy-D-glucose + Water  (cytosol)
   Genes: HMPREF9601_RS09885 or WP_073885329.1 or WP_002530777.1 or HMPREF9601_RS09880
   MetaNetX MNXR15051

3. UDPglucosamine 4-epimerase (G4E)
   UDP-glucosamine ⇌ UDP-galactosamine  (cytosol)
   Genes: HMPREF9601_RS09005

4. UDP-N-Acetylglucosamine Diphosphorylase (UAGDP), EC 2.7.7.23
   N-Acetyl-D-glucosamine 1-phosphate + proton + UTP → Diphosphate + UDP-N-acetyl-alpha-D-glucosamine(2-)  (cytosol)
   Genes: 765103.3.1320_5_4.peg or 765103.3.2405_5_4.peg
   MetaNetX MNXR105033

5. UDP-N-acetylglucosamine 2-epimerase (UAG2E), EC 5.1.3.14
   UDP-N-acetyl-alpha-D-glucosamine(2-) ⇌ UDP-N-acetyl-D-mannosamine  (cytosol)
   Genes: HMPREF9601_RS09410
   MetaNetX MNXR55976

6. beta-1,4-N-acetylmannosaminyltransferase (UACMAMAT), EC 2.4.1.187
   UDP-N-acetyl-D-mannosamine + Undecaprenyl diphospho N-acetyl-glucosamine ⇌ N-Acetyl-beta-D-mannosaminyl-1,4-N-acetyl-D- glucosaminyldiphosphoundecaprenol + proton + UDP  (cytosol)
   MetaNetX MNXR71097

7. UDP-N-acetyl-D-glucosamine 2-epimerase (Hydrolysis) (UAG2EMA), EC 3.2.1.183, 5.1.3.14, 5.1.3.7
   Water + UDP-N-acetyl-alpha-D-glucosamine(2-) ⇌ N-acetyl-D-mannosamine + proton + UDP  (cytosol)
   Genes: HMPREF9601_RS09410
   KEGG R00414; MetaNetX MNXR105025

8. N-acetylneuraminate synthase (ACNAMS), EC 2.5.1.56, 4.1.3.19
   N-acetyl-D-mannosamine + Water + Phosphoenolpyruvate → N-acetylneuraminate + hydrogenphosphate  (cytosol)
   Genes: WP_002531063.1
   MetaNetX MNXR26433

9. N-Acetyl-D-Mannosamine Kinase (AMANK), EC 2.7.1.60
   N-acetyl-D-mannosamine + ATP → N-acetyl-D-mannosamine 6-phosphate(2-) + ADP + proton  (cytosol)
   Genes: HMPREF9601_RS09085
   Rhea 25256; KEGG R02705; MetaNetX MNXR95805

10. N-Acetylneuraminate 9-Phosphate Pyruvate-Lyase (Pyruvate-Phosphorylating) (ACNAM9PL), EC 2.5.1.57
   N-acetyl-D-mannosamine 6-phosphate(2-) + Water + Phosphoenolpyruvate → N-Acetylneuraminate 9-phosphate + hydrogenphosphate  (cytosol)
   Genes: WP_002531063.1
   MetaNetX MNXR95288

11. N-acetylmannosamine 6-phosphate epimerase (AMANAPEr), EC 5.1.3.9
   N-acetyl-D-mannosamine 6-phosphate(2-) ⇌ N-acetyl-D-glucosamine 6-phosphate(2-)  (cytosol)
   Genes: WP_002518076.1 or WP_002531203.1 or HMPREF9601_RS10645 or HMPREF9601_RS04030
   MetaNetX MNXR81674

12. N-Acetylglucosamine-6-Phosphate Deacetylase (AGDC), EC 3.5.1.25
   N-acetyl-D-glucosamine 6-phosphate(2-) + Water → Acetate + D-Glucosamine 6-phosphate  (cytosol)
   Genes: HMPREF9601_RS04915 or WP_002516723.1
   Rhea 22939; KEGG R02059; MetaNetX MNXR95528

13. Glucosamine-6-Phosphate Deaminase (G6PDA), EC 3.5.99.6
   D-Glucosamine 6-phosphate + Water → D-Fructose 6-phosphate + Ammonium  (cytosol)
   Genes: HMPREF9601_RS04875 or WP_002513215.1
   Rhea 12175; KEGG R00765; MetaNetX MNXR99905

14. Glutamine-Fructose-6-Phosphate Transaminase (GF6PTA), EC 2.6.1.16
   D-Fructose 6-phosphate + L-glutamine → D-Glucosamine 6-phosphate + L-glutamate  (cytosol)
   Genes: 765103.3.1787.peg
   MetaNetX MNXR100107

15. N-Acetyl-D-mannosamine 6-phosphate hydrolase (AMAPH)
   N-acetyl-D-mannosamine + hydrogenphosphate ⇌ N-acetyl-D-mannosamine 6-phosphate(2-) + Water  (cytosol)
   Genes: WP_032496525.1

16. UDP-N-Acetylglucosamine 4-Epimerase (UAG4E), EC 5.1.3.7
   UDP-N-acetyl-alpha-D-glucosamine(2-) ⇌ UDP-N-acetyl-D-galactosamine(2-)  (cytosol)
   Genes: HMPREF9601_RS09005
   MetaNetX MNXR55978

17. UDP-N-acetylglucosamine 1-carboxyvinyltransferase (EC 2.5.1.7) (UAGCVT_r)
   Phosphoenolpyruvate + UDP-N-acetyl-alpha-D-glucosamine(2-) ⇌ hydrogenphosphate + UDP-N-acetyl-3-O-(1-carboxyvinyl)-D-glucosamine  (cytosol)
   Genes: HMPREF9601_RS01770 or WP_002516796.1
   MetaNetX MNXR55980

Genes: WP_002531063.1, HMPREF9601_RS04915, WP_002516723.1, HMPREF9601_RS09890, WP_002525563.1, HMPREF9601_RS06635, WP_002518076.1, WP_002531203.1, HMPREF9601_RS10645, HMPREF9601_RS04030, HMPREF9601_RS09085, WP_032496525.1, HMPREF9601_RS09885, WP_073885329.1, WP_002530777.1, HMPREF9601_RS09880, HMPREF9601_RS09005, HMPREF9601_RS04875, WP_002513215.1, 765103.3.1787.peg, HMPREF9601_RS09410, HMPREF9601_RS01770, WP_002516796.1, 765103.3.1320_5_4.peg, 765103.3.2405_5_4.peg